One subsystem of AGORA2 Streptococcus agalactiae MRI Z1 038, a genome-scale metabolic model of Streptococcus agalactiae MRI Z1 038, version 2.01: 4 reactions and 3 genes.

reaction | equation | compartment | EC | gene rule | PMID
Dimethylallyltranstransferase | Dimethylallyl diphosphate + Isopentenyl diphosphate → Geranyl diphosphate + Diphosphate | cytosol | 2.5.1.1 | SAG0145_RS217715 and unknown genes | -
Geranyltranstransferase | Geranyl diphosphate + Isopentenyl diphosphate → Farnesyl diphosphate + Diphosphate | cytosol | 2.5.1.10 | (unknown gene and SAG0145_RS217715 and unknown genes or SAG0145_RS217715 | -
Farnesyltranstransferase | Farnesyl diphosphate + Isopentenyl diphosphate → 2-trans,6-trans,10-trans-geranylgeranyl diphosphate(3-) + Diphosphate | cytosol | 2.5.1.29 | SAG0145_RS211195 | -
Farnesyltranstransferase (Trans, Trans, Cis-Geranylgeranyl Diphosphate-Generating) | Farnesyl diphosphate + Isopentenyl diphosphate → Diphosphate + trans,trans,cis-Geranylgeranyl diphosphate | cytosol | 2.5.1.- | SAG0145_RS213005 | -

Subsystem: Cholesterol metabolism